Path2Models BMID000000141461: Xylene degradation
Organism: Desulfovibrio africanus str. Walvis Bay
1 reaction and 1 gene.
The model assigns no subsystems; reactions are grouped by the KEGG pathway of their KEGG reaction, so a group may be only a fragment of its pathway. Arrows are two-way because the pipeline did not curate directions.

1. 2-Hydroxy-5-methyl-cis,cis-muconate 2-Oxo-5-methyl-cis-muconate isomerase (MNXR30526_i), EC 5.3.2.-
   2-Hydroxy-5-methyl-cis,cis-muconate <=> 5-methyl-2-oxo-3-hexene-1,6-dioate  (intracellular)
   Genes: Desaf_1512